One subsystem of M1_S149.asm1 (Gibbons-Lab/2023_cdiff_venturelli), a genome-scale metabolic model of an organism or community that the file does not name: 6 reactions and 30 genes.
The model file names no subsystems; reactions are grouped by the subsystem or pathway that their identifiers have in BiGG, VMH, KEGG or MetaCyc, so a group may be only a fragment of its pathway.

- Cellobiose [extracellular space] + 2 H+ [cytosol] + Phosphoenolpyruvate [cytosol] -> Cellobiose 6 phosphate C12H21O14P [cytosol] + Pyruvate [cytosol]. CELLBpts_2, encoded by M1_S149_k141_171_33 or (M1_S149_k141_124_13 and M1_S149_k141_124_14 and M1_S149_k141_124_15) or (M1_S149_k141_171_152 and M1_S149_k141_171_153 and M1_S149_k141_171_156) or (M1_S149_k141_171_31 and M1_S149_k141_171_32 and M1_S149_k141_171_33) or (M1_S149_k141_58_105 and M1_S149_k141_58_107 and M1_S149_k141_58_108).
- Diacetylchitobiose [extracellular space] + Phosphoenolpyruvate [cytosol] -> Diacetylchitobiose-6-phosphate [cytosol] + Pyruvate [cytosol]. DACHpts, encoded by M1_S149_k141_81_28 and M1_S149_k141_81_29 and M1_S149_k141_81_30.
- L-fuculose [extracellular space] + Phosphoenolpyruvate [cytosol] -> L-Fuculose 1-phosphate [cytosol] + Pyruvate [cytosol]. FUCpts, no gene assigned.
- Alpha D-glucose [extracellular space] + Phosphoenolpyruvate [cytosol] -> Alpha-D-glucose 6 phosphate [cytosol] + Pyruvate [cytosol]. GLCADpts, encoded by M1_S149_k141_28_54 or (M1_S149_k141_171_4 and M1_S149_k141_171_6) or (M1_S149_k141_171_51 and M1_S149_k141_171_54) or (M1_S149_k141_171_75 and M1_S149_k141_171_78) or (M1_S149_k141_175_10 and M1_S149_k141_175_8).
- Phosphoenolpyruvate [cytosol] + D-Sorbitol [extracellular space] -> Pyruvate [cytosol] + D-Sorbitol 6-phosphate [cytosol]. D-sorbitol transport via PEP:Pyr PTS, encoded by (M1_S149_k141_124_107 and M1_S149_k141_124_109 and M1_S149_k141_124_110) or (M1_S149_k141_124_107 and M1_S149_k141_124_108 and M1_S149_k141_124_109 and M1_S149_k141_175_109).
- Phosphoenolpyruvate [cytosol] + Tagatose [extracellular space] -> Pyruvate [cytosol] + D-Tagatose 6-phosphate [cytosol]. TGTpts, encoded by M1_S149_k141_171_37.

Genes: M1_S149_k141_171_33, M1_S149_k141_124_13, M1_S149_k141_124_14, M1_S149_k141_124_15, M1_S149_k141_171_152, M1_S149_k141_171_153, M1_S149_k141_171_156, M1_S149_k141_171_31, M1_S149_k141_171_32, M1_S149_k141_58_105, M1_S149_k141_58_107, M1_S149_k141_58_108, M1_S149_k141_81_28, M1_S149_k141_81_29, M1_S149_k141_81_30, M1_S149_k141_28_54, M1_S149_k141_171_4, M1_S149_k141_171_6, M1_S149_k141_171_51, M1_S149_k141_171_54, M1_S149_k141_171_75, M1_S149_k141_171_78, M1_S149_k141_175_10, M1_S149_k141_175_8, M1_S149_k141_124_107, M1_S149_k141_124_109, M1_S149_k141_124_110, M1_S149_k141_124_108, M1_S149_k141_175_109, M1_S149_k141_171_37

Subsystem: PEP-dependent transporter